A KEGG organism pathway
Organism: Pseudomonas sp. NyZ201 (Prokaryotes > Bacteria > other Gammaproteobacteria > Pseudomonas)
Derived from the reference map by orthology, which does not show that the pathway is active here.
Only part of this genome's gene assignments is listed here.

## Genes
- ACPFMA_20785: DNA-3-methyladenine glycosylase family protein [K01247; EC 3.2.2.21]
- ligA (ACPFMA_19355): DNA ligase (NAD+) [K01972; EC 6.5.1.2]
- ligB (ACPFMA_26505): DNA ligase (NAD+) [K01972; EC 6.5.1.2]
- polA (ACPFMA_00370): DNA polymerase I [K02335; EC 2.7.7.7]
- mutY (ACPFMA_27005): A/G-specific adenine glycosylase [K03575; EC 3.2.2.31]
- ung (ACPFMA_05980): uracil-DNA glycosylase [K03648; EC 3.2.2.27]
- recJ (ACPFMA_23035): single-stranded-DNA-specific exonuclease [K07462; EC 3.1.-.-]
- mutM (ACPFMA_01350): formamidopyrimidine-DNA glycosylase [K10563; EC 3.2.2.23, 4.2.99.18]
- nth (ACPFMA_06355): endonuclease III [K10773; EC 3.2.2.-, 4.2.99.18]

Name of this pathway: Base excision repair - Pseudomonas sp. NyZ201
KEGG pathway psny03410
Class: Genetic Information Processing > Replication and repair

Base excision repair (BER) is the predominant DNA damage repair pathway for the processing of small base lesions, derived from oxidation and alkylation damages. BER is normally defined as DNA repair initiated by lesion-specific DNA glycosylases and completed by either of the two sub-pathways: short-patch BER where only one nucleotide is replaced and long-patch BER where 2-13 nucleotides are replaced. Each sub-pathway of BER relies on the formation of protein complexes that assemble at the site of the DNA lesion and facilitate repair in a coordinated fashion. This process of complex formation appears to provide an increase in specificity and efficiency to the BER pathway, thereby facilitating the maintenance of genome integrity by preventing the accumulation of highly toxic repair intermediates.
